One subsystem of 208479.0 (lanl/friendlyNets), a genome-scale metabolic model of Enterocloster bolteae: 14 reactions and 25 genes.
The model file names no subsystems; reactions are grouped by the subsystem or pathway that their identifiers have in BiGG, VMH, KEGG or MetaCyc, so a group may be only a fragment of its pathway.

1. ATP:D-tagatose-6-phosphate 1-phosphotransferase, EC 2.7.1.11, 2.7.1.144, 2.7.1.56
   D-Tagatose 6-phosphate + ATP => D-Tagatose 1,6-biphosphate + ADP + H+  (cytosol)
   Genes: UOX70769.1 or UOX69278.1 or UOX72429.1 or UOX71639.1

2. UDPglucose 4-epimerase, EC 5.1.3.2
   UDP-glucose <=> UDP-galactose  (cytosol)
   Genes: UOX71744.1 or UOX69971.1 or UOX69969.1

3. UDP-D-galactopyranose furanomutase, EC 5.4.99.9
   UDP-galactose <=> UDP-D-galacto-1,4-furanose  (cytosol)
   Genes: UOX68845.1

4. UDPglucose:alpha-D-galactose-1-phosphate uridylyltransferase, EC 2.7.7.12
   UDP-glucose + D-Galactose 1-phosphate <=> UDP-galactose + Glucose-1-phosphate  (cytosol)
   Genes: UOX67561.1

5. Protein-N(pai)-phosphohistidine:sugar N(pai)-phosphotransferase, EC 2.7.1.69
   Dulcose + Protein N-pros-phosphohistidine <=> Galactitol 1-phosphate + Protein histidine  (cytosol)
   Genes: UOX69440.1 or UOX70617.1 or UOX70555.1 or UOX69046.1 or UOX68400.1 or UOX68400.1 or UOX70616.1 or UOX69439.1 or UOX69045.1 or UOX68400.1

6. N-Acetyl-D-galactosamine 6-phosphate amidohydrolase, EC 3.5.1.25
   N-Acetyl-D-galactosamine 6-phosphate + H2O <=> D-Galactosamine 6-phosphate + Acetate  (cytosol)
   Genes: UOX69215.1 or UOX67500.1

7. a-galactosidase (stachyose), EC 3.2.1.22
   Stachyose + H2O => Galactose + Melitose  (cytosol)
   Genes: UOX70256.1 or UOX69279.1 or UOX71101.1

8. melibiose galactohydrolase, EC 3.2.1.22
   Melibiose + H2O <=> D-Glucose + Galactose  (cytosol)
   Genes: UOX70256.1 or UOX69279.1 or UOX71101.1

9. ATP:D-galactose 1-phosphotransferase, EC 2.7.1.6
   ATP + Galactose => ADP + H+ + D-Galactose 1-phosphate  (cytosol)
   Genes: UOX71501.1

10. UTP:alpha-D-galactose-1-phosphate uridylyltransferase, EC 2.7.7.10
   D-Galactose 1-phosphate + UTP => PPi + UDP-galactose  (cytosol)
   Genes: UOX67561.1

11. Raffinose galactohydrolase, EC 3.2.1.22
   Melitose + H2O => Sucrose + Galactose  (cytosol)
   Genes: UOX70256.1 or UOX69279.1 or UOX71101.1

12. sucrose glucohydrolase, EC 3.2.1.10, 3.2.1.20, 3.2.1.48
   Sucrose + H2O => D-Glucose + D-Fructose  (cytosol)
   Genes: UOX71626.1

13. Raffinose fructohydrolase, EC 3.2.1.26
   H2O + Melitose => D-Fructose + Melibiose  (cytosol)
   Genes: UOX68440.1

14. rxn03838, EC 3.2.1.22
   Manninotriose + H2O => Galactose + Melibiose  (cytosol)
   Genes: UOX70256.1 or UOX69279.1 or UOX71101.1

Genes: UOX70769.1, UOX69278.1, UOX72429.1, UOX71639.1, UOX71744.1, UOX69971.1, UOX69969.1, UOX71626.1, UOX68845.1, UOX69440.1, UOX70617.1, UOX70555.1, UOX69046.1, UOX68400.1, UOX70616.1, UOX69439.1, UOX69045.1, UOX70256.1, UOX69279.1, UOX71101.1, UOX67561.1, UOX69215.1, UOX67500.1, UOX68440.1, UOX71501.1

Subsystem: Galactose metabolism